iDT1278_n (alexander-alleman/Azotobactervinelandii_metabolicmodel): Transport, Outer Membrane Porin (part 1 of 3)
Organism: an organism or community that the file does not name
250 reactions and 40 genes.
The model file names no subsystems; reactions are grouped by the subsystem or pathway that their identifiers have in BiGG, VMH, KEGG or MetaCyc, so a group may be only a fragment of its pathway.

1. Glyceraldehyde transport via diffusion (extracellular to periplasm) (GLYALDtex)
   D-Glyceraldehyde [extracellular space] ⇌ D-Glyceraldehyde [periplasm]
   Genes: Avin_09190 or Avin_16650 or Avin_22010 or Avin_26940 or Avin_27200 or Avin_33610 or Avin_41140 or Avin_50210 or Avin_50270 or Avin_51360 or Avin_10930 or Avin_51430 or Avin_51630

2. Glycine betaine transport via diffusion (extracellular to periplasm) (GLYBtex)
   Glycine betaine [extracellular space] ⇌ Glycine betaine [periplasm]
   Genes: Avin_09190 or Avin_16650 or Avin_22010 or Avin_26940 or Avin_27200 or Avin_33610 or Avin_41140 or Avin_50210 or Avin_50270 or Avin_51360 or Avin_10930 or Avin_51430 or Avin_51630

3. Glycerol transport via diffusion (extracellular to periplasm) (GLYCtex)
   Glycerol [extracellular space] ⇌ Glycerol [periplasm]
   Genes: Avin_09190 or Avin_16650 or Avin_22010 or Avin_26940 or Avin_27200 or Avin_33610 or Avin_41140 or Avin_50210 or Avin_50270 or Avin_51360 or Avin_10930 or Avin_51430 or Avin_51630

4. Glycerol-3-phosphate transport via diffusion (extracellular to periplasm) (GLYC3Ptex)
   Glycerol 3-phosphate [extracellular space] ⇌ Glycerol 3-phosphate [periplasm]
   Genes: Avin_09190 or Avin_16650 or Avin_22010 or Avin_26940 or Avin_27200 or Avin_33610 or Avin_41140 or Avin_50210 or Avin_50270 or Avin_51360 or Avin_10930 or Avin_51430 or Avin_51630

5. Glycolate transport via diffusion (extracellular to periplasm) (GLYCLTtex)
   Glycolate [extracellular space] ⇌ Glycolate [periplasm]
   Genes: (Avin_47270 and Avin_26020) or (Avin_47260 and Avin_29750 and Avin_47280)

6. GTP transport via diffusion (extracellular to periplasm) (GTPtex)
   GTP [extracellular space] ⇌ GTP [periplasm]
   Genes: Avin_09190 or Avin_16650 or Avin_22010 or Avin_26940 or Avin_27200 or Avin_33610 or Avin_41140 or Avin_50210 or Avin_50270 or Avin_51360 or Avin_10930 or Avin_51430 or Avin_51630

7. Proton transport via diffusion (extracellular to periplasm) (Htex)
   H+ [extracellular space] ⇌ H+ [periplasm]
   Genes: Avin_09190 or Avin_16650 or Avin_22010 or Avin_26940 or Avin_27200 or Avin_33610 or Avin_41140 or Avin_50210 or Avin_50270 or Avin_51360 or Avin_10930 or Avin_51430 or Avin_51630

8. Hydrogen transport via diffusion (extracellular to periplasm) (H2tex)
   Hydrogen [extracellular space] ⇌ Hydrogen [periplasm]
   Genes: Avin_09190 or Avin_16650 or Avin_22010 or Avin_26940 or Avin_27200 or Avin_33610 or Avin_41140 or Avin_50210 or Avin_50270 or Avin_51360 or Avin_10930 or Avin_51430 or Avin_51630

9. H2O transport via diffusion (extracellular to periplasm) (H2Otex)
   H2O [extracellular space] ⇌ H2O [periplasm]
   Genes: Avin_29240 or Avin_38520 or Avin_48650 or Avin_21890 or Avin_09690 or Avin_00690 or Avin_07140

10. 1,5-Diaminopentane transport via diffusion (extracellular to periplasm) (DAPtex)
   1,5-Diaminopentane [extracellular space] ⇌ 1,5-Diaminopentane [periplasm]
   Genes: Avin_09190 or Avin_16650 or Avin_22010 or Avin_26940 or Avin_27200 or Avin_33610 or Avin_41140 or Avin_50210 or Avin_50270 or Avin_51360 or Avin_10930 or Avin_51430 or Avin_51630

11. (S)-Propane-1,2-diol transport via diffusion (extracellular to periplasm) (12PPDStex)
   (S)-Propane-1,2-diol [extracellular space] ⇌ (S)-Propane-1,2-diol [periplasm]
   Genes: Avin_09190 or Avin_16650 or Avin_22010 or Avin_26940 or Avin_27200 or Avin_33610 or Avin_41140 or Avin_50210 or Avin_50270 or Avin_51360 or Avin_10930 or Avin_51430 or Avin_51630

12. 2-dehydro-3-deoxy-D-gluconate transport via diffusion (extracellular to periplasm) (DDGLCNtex)
   2-Dehydro-3-deoxy-D-gluconate [extracellular space] ⇌ 2-Dehydro-3-deoxy-D-gluconate [periplasm]
   Genes: Avin_09190 or Avin_16650 or Avin_22010 or Avin_26940 or Avin_27200 or Avin_33610 or Avin_41140 or Avin_50210 or Avin_50270 or Avin_51360 or Avin_10930 or Avin_51430 or Avin_51630

13. Meso-2,6-Diaminoheptanedioate transport via diffusion (extracellular to periplasm) (26DAHtex)
   Meso-2,6-Diaminoheptanedioate [extracellular space] ⇌ Meso-2,6-Diaminoheptanedioate [periplasm]
   Genes: Avin_09190 or Avin_16650 or Avin_22010 or Avin_26940 or Avin_27200 or Avin_33610 or Avin_41140 or Avin_50210 or Avin_50270 or Avin_51360 or Avin_10930 or Avin_51430 or Avin_51630

14. 3-hydroxycinnamic acid transport via diffusion (extracellular to periplasm) (HCINNMtex)
   3-hydroxycinnamic acid [extracellular space] ⇌ 3-hydroxycinnamic acid [periplasm]
   Genes: Avin_09190 or Avin_16650 or Avin_22010 or Avin_26940 or Avin_27200 or Avin_33610 or Avin_41140 or Avin_50210 or Avin_50270 or Avin_51360 or Avin_10930 or Avin_51430 or Avin_51630

15. 3-(3-hydroxyphenyl)propionate transport via diffusion (extracellular to periplasm) (HPPPNtex)
   3-(3-hydroxy-phenyl)propionate [extracellular space] ⇌ 3-(3-hydroxy-phenyl)propionate [periplasm]
   Genes: Avin_09190 or Avin_16650 or Avin_22010 or Avin_26940 or Avin_27200 or Avin_33610 or Avin_41140 or Avin_50210 or Avin_50270 or Avin_51360 or Avin_10930 or Avin_51430 or Avin_51630

16. Acetate transport via diffusion (extracellular to periplasm) (ACtex)
   Acetate [extracellular space] ⇌ Acetate [periplasm]
   Genes: Avin_09190 or Avin_16650 or Avin_22010 or Avin_26940 or Avin_27200 or Avin_33610 or Avin_41140 or Avin_50210 or Avin_50270 or Avin_51360 or Avin_10930 or Avin_51430 or Avin_51630

17. Acetaldehyde transport via diffusion (extracellular to periplasm) (ACALDtex)
   Acetaldehyde [extracellular space] ⇌ Acetaldehyde [periplasm]
   Genes: Avin_08700 or Avin_15120 or Avin_30580 or Avin_42130

18. N-acetylmuramate transport via diffusion (extracellular to periplasm) (ACMUMtex)
   N-Acetylmuramate [extracellular space] → N-Acetylmuramate [periplasm]
   Genes: Avin_09190 or Avin_16650 or Avin_22010 or Avin_26940 or Avin_27200 or Avin_33610 or Avin_41140 or Avin_50210 or Avin_50270 or Avin_51360 or Avin_10930 or Avin_51430 or Avin_51630

19. D-galactose transport via diffusion (extracellular to periplasm) (GALtex)
   D-Galactose [extracellular space] ⇌ D-Galactose [periplasm]
   Genes: Avin_09190 or Avin_16650 or Avin_22010 or Avin_26940 or Avin_27200 or Avin_33610 or Avin_41140 or Avin_50210 or Avin_50270 or Avin_51360 or Avin_10930 or Avin_51430 or Avin_51630

20. D-galactarte transport via diffusion (extracellular to periplasm) (GALCTtex)
   D-Galactarate [extracellular space] ⇌ D-Galactarate [periplasm]
   Genes: Avin_09190 or Avin_16650 or Avin_22010 or Avin_26940 or Avin_27200 or Avin_33610 or Avin_41140 or Avin_50210 or Avin_50270 or Avin_51360 or Avin_10930 or Avin_51430 or Avin_51630

21. D-galactonate transport via diffusion (extracellular to periplasm) (GALCTNtex)
   D-Galactonate [extracellular space] ⇌ D-Galactonate [periplasm]
   Genes: Avin_09190 or Avin_16650 or Avin_22010 or Avin_26940 or Avin_27200 or Avin_33610 or Avin_41140 or Avin_50210 or Avin_50270 or Avin_51360 or Avin_10930 or Avin_51430 or Avin_51630

22. Galactitol transport via diffusion (extracellular to periplasm) (GALTtex)
   Galactitol [extracellular space] ⇌ Galactitol [periplasm]
   Genes: Avin_09190 or Avin_16650 or Avin_22010 or Avin_26940 or Avin_27200 or Avin_33610 or Avin_41140 or Avin_50210 or Avin_50270 or Avin_51360 or Avin_10930 or Avin_51430 or Avin_51630

23. D-galacturonate transport via diffusion (extracellular to periplasm) (GALURtex)
   D-Galacturonate [extracellular space] ⇌ D-Galacturonate [periplasm]
   Genes: Avin_09190 or Avin_16650 or Avin_22010 or Avin_26940 or Avin_27200 or Avin_33610 or Avin_41140 or Avin_50210 or Avin_50270 or Avin_51360 or Avin_10930 or Avin_51430 or Avin_51630

24. Gamma-butyrobetaine transport via diffusion (extracellular to periplasm) (GBBTNtex)
   Gamma-butyrobetaine [extracellular space] ⇌ Gamma-butyrobetaine [periplasm]
   Genes: Avin_09190 or Avin_16650 or Avin_22010 or Avin_26940 or Avin_27200 or Avin_33610 or Avin_41140 or Avin_50210 or Avin_50270 or Avin_51360 or Avin_10930 or Avin_51430 or Avin_51630

25. L-histidine transport via diffusion (extracellular to periplasm) (HIStex)
   L-Histidine [extracellular space] ⇌ L-Histidine [periplasm]
   Genes: Avin_09190 or Avin_16650 or Avin_22010 or Avin_26940 or Avin_27200 or Avin_33610 or Avin_41140 or Avin_50210 or Avin_50270 or Avin_51360 or Avin_10930 or Avin_51430 or Avin_51630

26. Hexanoate transport via diffusion (extracellular to periplasm) (HXAtex)
   Hexanoate (n-C6:0) [extracellular space] ⇌ Hexanoate (n-C6:0) [periplasm]
   Genes: Avin_09190 or Avin_16650 or Avin_22010 or Avin_26940 or Avin_27200 or Avin_33610 or Avin_41140 or Avin_50210 or Avin_50270 or Avin_51360 or Avin_10930 or Avin_51430 or Avin_51630

27. Hypoxanthine transport via diffusion (extracellular to periplasm) (HYXNtex)
   Hypoxanthine [extracellular space] ⇌ Hypoxanthine [periplasm]
   Genes: Avin_09190 or Avin_16650 or Avin_22010 or Avin_26940 or Avin_27200 or Avin_33610 or Avin_41140 or Avin_50210 or Avin_50270 or Avin_51360 or Avin_10930 or Avin_51430 or Avin_51630

28. L-idonate transport via diffusion (extracellular to periplasm) (IDONtex)
   L-Idonate [extracellular space] ⇌ L-Idonate [periplasm]
   Genes: Avin_09190 or Avin_16650 or Avin_22010 or Avin_26940 or Avin_27200 or Avin_33610 or Avin_41140 or Avin_50210 or Avin_50270 or Avin_51360 or Avin_10930 or Avin_51430 or Avin_51630

29. Inositol transport via diffusion (extracellular to periplasm) (INSTtex)
   Myo-Inositol [extracellular space] ⇌ Myo-Inositol [periplasm]
   Genes: Avin_09190 or Avin_16650 or Avin_22010 or Avin_26940 or Avin_27200 or Avin_33610 or Avin_41140 or Avin_50210 or Avin_50270 or Avin_51360 or Avin_10930 or Avin_51430 or Avin_51630

30. Potassium transport via diffusion (extracellular to periplasm) (Ktex)
   Potassium [extracellular space] ⇌ Potassium [periplasm]
   Genes: Avin_09190 or Avin_16650 or Avin_22010 or Avin_26940 or Avin_27200 or Avin_33610 or Avin_41140 or Avin_50210 or Avin_50270 or Avin_51360 or Avin_10930 or Avin_51430 or Avin_51630

31. D-lactate transport via diffusion (extracellular to periplasm) (D_LACtex)
   D-Lactate [extracellular space] ⇌ D-Lactate [periplasm]
   Genes: Avin_09190 or Avin_16650 or Avin_22010 or Avin_26940 or Avin_27200 or Avin_33610 or Avin_41140 or Avin_50210 or Avin_50270 or Avin_51360 or Avin_10930 or Avin_51430 or Avin_51630

32. Fructoselysine transporter via diffusion (extracellular) (FRULYStex)
   Fructoselysine [extracellular space] ⇌ Fructoselysine [periplasm]
   Genes: Avin_09190 or Avin_16650 or Avin_22010 or Avin_26940 or Avin_27200 or Avin_33610 or Avin_41140 or Avin_50210 or Avin_50270 or Avin_51360 or Avin_10930 or Avin_51430 or Avin_51630

33. L-aspartate transport via diffusion (extracellular to periplasm) (ASPtex)
   L-Aspartate [extracellular space] ⇌ L-Aspartate [periplasm]
   Genes: Avin_09190 or Avin_16650 or Avin_22010 or Avin_26940 or Avin_27200 or Avin_33610 or Avin_41140 or Avin_50210 or Avin_50270 or Avin_51360 or Avin_10930 or Avin_51430 or Avin_51630

34. Indole transport via diffusion (extracellular to periplasm) (INDOLEtex)
   Indole [extracellular space] ⇌ Indole [periplasm]
   Genes: Avin_09190 or Avin_16650 or Avin_22010 or Avin_26940 or Avin_27200 or Avin_33610 or Avin_41140 or Avin_50210 or Avin_50270 or Avin_51360 or Avin_10930 or Avin_51430 or Avin_51630

35. L-lactate transport via diffusion (extracellular to periplasm) (L_LACtex)
   L-Lactate [extracellular space] ⇌ L-Lactate [periplasm]
   Genes: Avin_09190 or Avin_16650 or Avin_22010 or Avin_26940 or Avin_27200 or Avin_33610 or Avin_41140 or Avin_50210 or Avin_50270 or Avin_51360 or Avin_10930 or Avin_51430 or Avin_51630

36. D-glucarate transport via diffusion (extracellular to periplasm) (GLCRtex)
   D-Glucarate [extracellular space] ⇌ D-Glucarate [periplasm]
   Genes: Avin_09190 or Avin_16650 or Avin_22010 or Avin_26940 or Avin_27200 or Avin_33610 or Avin_41140 or Avin_50210 or Avin_50270 or Avin_51360 or Avin_10930 or Avin_51430 or Avin_51630

37. D-gluconate transport via diffusion (extracellular to periplasm) (GLCNtex)
   D-Gluconate [extracellular space] ⇌ D-Gluconate [periplasm]
   Genes: Avin_09190 or Avin_16650 or Avin_22010 or Avin_26940 or Avin_27200 or Avin_33610 or Avin_41140 or Avin_50210 or Avin_50270 or Avin_51360 or Avin_10930 or Avin_51430 or Avin_51630

38. D-glucuronat transport via diffusion (extracellular to periplasm) (GLCURtex)
   D-Glucuronate [extracellular space] ⇌ D-Glucuronate [periplasm]
   Genes: Avin_09190 or Avin_16650 or Avin_22010 or Avin_26940 or Avin_27200 or Avin_33610 or Avin_41140 or Avin_50210 or Avin_50270 or Avin_51360 or Avin_10930 or Avin_51430 or Avin_51630

39. L-glutamine transport via diffusion (extracellular to periplasm) (GLNtex)
   L-Glutamine [extracellular space] ⇌ L-Glutamine [periplasm]
   Genes: Avin_09190 or Avin_16650 or Avin_22010 or Avin_26940 or Avin_27200 or Avin_33610 or Avin_41140 or Avin_50210 or Avin_50270 or Avin_51360 or Avin_10930 or Avin_51430 or Avin_51630

40. Oxygen transport via diffusion (extracellular to periplasm) (O2tex)
   O2 [extracellular space] ⇌ O2 [periplasm]
   Genes: Avin_09190 or Avin_16650 or Avin_22010 or Avin_26940 or Avin_27200 or Avin_33610 or Avin_41140 or Avin_50210 or Avin_50270 or Avin_51360 or Avin_10930 or Avin_51430 or Avin_51630

41. Octanoate transport via diffusion (extracellular to periplasm) (OCTAtex)
   Octanoate (n-C8:0) [extracellular space] ⇌ Octanoate (n-C8:0) [periplasm]
   Genes: Avin_09190 or Avin_16650 or Avin_22010 or Avin_26940 or Avin_27200 or Avin_33610 or Avin_41140 or Avin_50210 or Avin_50270 or Avin_51360 or Avin_10930 or Avin_51430 or Avin_51630

42. Ornithine transport via diffusion (extracellular to periplasm) (ORNtex)
   Ornithine [extracellular space] ⇌ Ornithine [periplasm]
   Genes: Avin_09190 or Avin_16650 or Avin_22010 or Avin_26940 or Avin_27200 or Avin_33610 or Avin_41140 or Avin_50210 or Avin_50270 or Avin_51360 or Avin_10930 or Avin_51430 or Avin_51630

43. L-rhamnose transport via diffusion (extracellular to periplasm) (RMNtex)
   L-Rhamnose [extracellular space] ⇌ L-Rhamnose [periplasm]
   Genes: Avin_09190 or Avin_16650 or Avin_22010 or Avin_26940 or Avin_27200 or Avin_33610 or Avin_41140 or Avin_50210 or Avin_50270 or Avin_51360 or Avin_10930 or Avin_51430 or Avin_51630

44. Glucose transport via diffusion (extracellular to periplasm) (GLCtex_copy1)
   D-Glucose [extracellular space] → D-Glucose [periplasm]
   Genes: Avin_09190 or Avin_16650 or Avin_22010 or Avin_26940 or Avin_27200 or Avin_33610 or Avin_50210 or Avin_50270 or Avin_51360

45. Phosphate transport via diffusion (extracellular to periplasm) (PItex)
   Phosphate [extracellular space] ⇌ Phosphate [periplasm]
   Genes: Avin_09190 or Avin_16650 or Avin_22010 or Avin_26940 or Avin_27200 or Avin_33610 or Avin_41140 or Avin_50210 or Avin_50270 or Avin_51360 or Avin_10930 or Avin_51430 or Avin_51630

46. Pantothenate transport via diffusion (extracellular to periplasm) (PNTOtex)
   (R)-Pantothenate [extracellular space] ⇌ (R)-Pantothenate [periplasm]
   Genes: Avin_09190 or Avin_16650 or Avin_22010 or Avin_26940 or Avin_27200 or Avin_33610 or Avin_41140 or Avin_50210 or Avin_50270 or Avin_51360 or Avin_10930 or Avin_51430 or Avin_51630

47. 3-phenylpropionate transport via diffusion (extracellular to periplasm) (PPPNtex)
   Phenylpropanoate [extracellular space] ⇌ Phenylpropanoate [periplasm]
   Genes: Avin_09190 or Avin_16650 or Avin_22010 or Avin_26940 or Avin_27200 or Avin_33610 or Avin_41140 or Avin_50210 or Avin_50270 or Avin_51360 or Avin_10930 or Avin_51430 or Avin_51630

48. Phosphonate transport via diffusion (extracellular to periplasm) (PPTtex)
   Phosphonate [extracellular space] ⇌ Phosphonate [periplasm]
   Genes: Avin_09190 or Avin_16650 or Avin_22010 or Avin_26940 or Avin_27200 or Avin_33610 or Avin_41140 or Avin_50210 or Avin_50270 or Avin_51360 or Avin_10930 or Avin_51430 or Avin_51630

49. Pyruvate transport via diffusion (extracellular to periplasm) (PYRtex)
   Pyruvate [extracellular space] ⇌ Pyruvate [periplasm]
   Genes: Avin_09190 or Avin_16650 or Avin_22010 or Avin_26940 or Avin_27200 or Avin_33610 or Avin_41140 or Avin_50210 or Avin_50270 or Avin_51360 or Avin_10930 or Avin_51430 or Avin_51630

50. D-serine transport via diffusion (extracellular to periplasm) (DSERtex)
   D-Serine [extracellular space] ⇌ D-Serine [periplasm]
   Genes: Avin_09190 or Avin_16650 or Avin_22010 or Avin_26940 or Avin_27200 or Avin_33610 or Avin_41140 or Avin_50210 or Avin_50270 or Avin_51360 or Avin_10930 or Avin_51430 or Avin_51630

51. L-serine transport via diffusion (extracellular to periplasm) (SERtex)
   L-Serine [extracellular space] ⇌ L-Serine [periplasm]
   Genes: Avin_09190 or Avin_16650 or Avin_22010 or Avin_26940 or Avin_27200 or Avin_33610 or Avin_41140 or Avin_50210 or Avin_50270 or Avin_51360 or Avin_10930 or Avin_51430 or Avin_51630

52. Sulfate transport via diffusion (extracellular to periplasm) (SO4tex)
   Sulfate [extracellular space] ⇌ Sulfate [periplasm]
   Genes: Avin_09190 or Avin_16650 or Avin_22010 or Avin_26940 or Avin_27200 or Avin_33610 or Avin_41140 or Avin_50210 or Avin_50270 or Avin_51360 or Avin_10930 or Avin_51430 or Avin_51630

53. Spermidine transport via diffusion (extracellular to periplasm) (SPMDtex)
   Spermidine [extracellular space] ⇌ Spermidine [periplasm]
   Genes: Avin_09190 or Avin_16650 or Avin_22010 or Avin_26940 or Avin_27200 or Avin_33610 or Avin_41140 or Avin_50210 or Avin_50270 or Avin_51360 or Avin_10930 or Avin_51430 or Avin_51630

54. Succinate transport via diffusion (extracellular to periplasm) (SUCCtex)
   Succinate [extracellular space] ⇌ Succinate [periplasm]
   Genes: Avin_09190 or Avin_16650 or Avin_22010 or Avin_26940 or Avin_27200 or Avin_33610 or Avin_41140 or Avin_50210 or Avin_50270 or Avin_51360 or Avin_10930 or Avin_51430 or Avin_51630

55. Sucrose transport transport via diffusion (extracellular to periplasm) (SUCRtex)
   Sucrose [extracellular space] ⇌ Sucrose [periplasm]
   Genes: Avin_09190 or Avin_16650 or Avin_22010 or Avin_26940 or Avin_27200 or Avin_33610 or Avin_41140 or Avin_50210 or Avin_50270 or Avin_51360 or Avin_10930 or Avin_51430 or Avin_51630

56. Tartrate transport via diffusion (extracellular to periplasm) (TARTRtex)
   L-tartrate [extracellular space] ⇌ L-tartrate [periplasm]
   Genes: Avin_09190 or Avin_16650 or Avin_22010 or Avin_26940 or Avin_27200 or Avin_33610 or Avin_41140 or Avin_50210 or Avin_50270 or Avin_51360 or Avin_10930 or Avin_51430 or Avin_51630

57. Taurine transport via diffusion (extracellular to periplasm) (TAURtex)
   Taurine [extracellular space] ⇌ Taurine [periplasm]
   Genes: Avin_09190 or Avin_16650 or Avin_22010 or Avin_26940 or Avin_27200 or Avin_33610 or Avin_41140 or Avin_50210 or Avin_50270 or Avin_51360 or Avin_10930 or Avin_51430 or Avin_51630

58. L-threonine transport via diffusion (extracellular to periplasm) (THRtex)
   L-Threonine [extracellular space] ⇌ L-Threonine [periplasm]
   Genes: Avin_09190 or Avin_16650 or Avin_22010 or Avin_26940 or Avin_27200 or Avin_33610 or Avin_41140 or Avin_50210 or Avin_50270 or Avin_51360 or Avin_10930 or Avin_51430 or Avin_51630

59. Thymidine transport via diffusion (extracellular to periplasm) (THMDtex)
   Thymidine [extracellular space] ⇌ Thymidine [periplasm]
   Genes: Avin_09190 or Avin_16650 or Avin_22010 or Avin_26940 or Avin_27200 or Avin_33610 or Avin_41140 or Avin_50210 or Avin_50270 or Avin_51360 or Avin_10930 or Avin_51430 or Avin_51630

60. D-methionine transport via diffusion (extracellular to periplasm) (METDtex)
   D-Methionine [extracellular space] ⇌ D-Methionine [periplasm]
   Genes: Avin_09190 or Avin_16650 or Avin_22010 or Avin_26940 or Avin_27200 or Avin_33610 or Avin_41140 or Avin_50210 or Avin_50270 or Avin_51360 or Avin_10930 or Avin_51430 or Avin_51630

61. Mannitol transport via diffusion (extracellular to periplasm) (MNLtex)
   D-Mannitol [extracellular space] ⇌ D-Mannitol [periplasm]
   Genes: Avin_09190 or Avin_16650 or Avin_22010 or Avin_26940 or Avin_27200 or Avin_33610 or Avin_41140 or Avin_50210 or Avin_50270 or Avin_51360 or Avin_10930 or Avin_51430 or Avin_51630

62. Sodium transport via diffusion (extracellular to periplasm) (NAtex)
   Sodium [extracellular space] ⇌ Sodium [periplasm]
   Genes: Avin_09190 or Avin_16650 or Avin_22010 or Avin_26940 or Avin_27200 or Avin_33610 or Avin_41140 or Avin_50210 or Avin_50270 or Avin_51360 or Avin_10930 or Avin_51430 or Avin_51630

63. Nicotinic acid transport via diffusion (extracellular to periplasm) (NACtex)
   Nicotinate [extracellular space] ⇌ Nicotinate [periplasm]
   Genes: Avin_09190 or Avin_16650 or Avin_22010 or Avin_26940 or Avin_27200 or Avin_33610 or Avin_41140 or Avin_50210 or Avin_50270 or Avin_51360 or Avin_10930 or Avin_51430 or Avin_51630

64. Ammonia transport via diffusion (extracellular to periplasm) (NH4tex)
   Ammonium [extracellular space] ⇌ Ammonium [periplasm]
   Genes: Avin_09190 or Avin_16650 or Avin_22010 or Avin_26940 or Avin_27200 or Avin_33610 or Avin_41140 or Avin_50210 or Avin_50270 or Avin_51360 or Avin_10930 or Avin_51430 or Avin_51630

65. Butyrate transport via diffusion (extracellular to periplasm) (BUTtex)
   Butyrate (n-C4:0) [extracellular space] ⇌ Butyrate (n-C4:0) [periplasm]
   Genes: Avin_09190 or Avin_16650 or Avin_22010 or Avin_26940 or Avin_27200 or Avin_33610 or Avin_41140 or Avin_50210 or Avin_50270 or Avin_51360 or Avin_10930 or Avin_51430 or Avin_51630

66. Choline transport via diffusion (extracellular to periplasm) (CHLtex)
   Choline [extracellular space] ⇌ Choline [periplasm]
   Genes: Avin_09190 or Avin_16650 or Avin_22010 or Avin_26940 or Avin_27200 or Avin_33610 or Avin_41140 or Avin_50210 or Avin_50270 or Avin_51360 or Avin_10930 or Avin_51430 or Avin_51630

67. CO2 transport via diffusion (extracellular to periplasm) (CO2tex)
   CO2 [extracellular space] ⇌ CO2 [periplasm]
   Genes: Avin_09190 or Avin_16650 or Avin_22010 or Avin_26940 or Avin_27200 or Avin_33610 or Avin_41140 or Avin_50210 or Avin_50270 or Avin_51360 or Avin_10930 or Avin_51430 or Avin_51630

68. L-carnitine transport via diffusion (extracellular to periplasm) (CRNtex)
   L-Carnitine [extracellular space] ⇌ L-Carnitine [periplasm]
   Genes: Avin_09190 or Avin_16650 or Avin_22010 or Avin_26940 or Avin_27200 or Avin_33610 or Avin_41140 or Avin_50210 or Avin_50270 or Avin_51360 or Avin_10930 or Avin_51430 or Avin_51630

69. Deoxyinosine transport via diffusion (extracellular to periplasm) (DINStex)
   Deoxyinosine [extracellular space] ⇌ Deoxyinosine [periplasm]
   Genes: Avin_09190 or Avin_16650 or Avin_22010 or Avin_26940 or Avin_27200 or Avin_33610 or Avin_41140 or Avin_50210 or Avin_50270 or Avin_51360 or Avin_10930 or Avin_51430 or Avin_51630

70. Dimethyl sulfide transport via diffusion (extracellular to periplasm) (DMStex)
   Dimethyl sulfide [extracellular space] ⇌ Dimethyl sulfide [periplasm]
   Genes: Avin_09190 or Avin_16650 or Avin_22010 or Avin_26940 or Avin_27200 or Avin_33610 or Avin_41140 or Avin_50210 or Avin_50270 or Avin_51360 or Avin_10930 or Avin_51430 or Avin_51630

71. Cytosine transport via diffusion (extracellular to periplasm) (CSNtex)
   Cytosine [extracellular space] ⇌ Cytosine [periplasm]
   Genes: Avin_29820

72. Cyanate transport via diffusion (extracellular to periplasm) (CYNTtex)
   Cyanate [extracellular space] ⇌ Cyanate [periplasm]
   Genes: Avin_09190 or Avin_16650 or Avin_22010 or Avin_26940 or Avin_27200 or Avin_33610 or Avin_41140 or Avin_50210 or Avin_50270 or Avin_51360 or Avin_10930 or Avin_51430 or Avin_51630

73. Cytidine transport via diffusion (extracellular to periplasm) (CYTDtex)
   Cytidine [extracellular space] ⇌ Cytidine [periplasm]
   Genes: Avin_09190 or Avin_16650 or Avin_22010 or Avin_26940 or Avin_27200 or Avin_33610 or Avin_41140 or Avin_50210 or Avin_50270 or Avin_51360 or Avin_10930 or Avin_51430 or Avin_51630

74. Decanoate transport via diffusion (extracellular to periplasm) (DCAtex)
   Decanoate (n-C10:0) [extracellular space] ⇌ Decanoate (n-C10:0) [periplasm]
   Genes: Avin_09190 or Avin_16650 or Avin_22010 or Avin_26940 or Avin_27200 or Avin_33610 or Avin_41140 or Avin_50210 or Avin_50270 or Avin_51360 or Avin_10930 or Avin_51430 or Avin_51630

75. Deoxyguanosine transport via diffusion (extracellular to periplasm) (DGSNtex)
   Deoxyguanosine [extracellular space] ⇌ Deoxyguanosine [periplasm]
   Genes: Avin_09190 or Avin_16650 or Avin_22010 or Avin_26940 or Avin_27200 or Avin_33610 or Avin_41140 or Avin_50210 or Avin_50270 or Avin_51360 or Avin_10930 or Avin_51430 or Avin_51630

76. Lactose transport via diffusion (extracellular to periplasm) (LCTStex)
   Lactose [extracellular space] ⇌ Lactose [periplasm]
   Genes: Avin_09190 or Avin_16650 or Avin_22010 or Avin_26940 or Avin_27200 or Avin_33610 or Avin_41140 or Avin_50210 or Avin_50270 or Avin_51360 or Avin_10930 or Avin_51430 or Avin_51630

77. L-lysine transport via diffusion (extracellular to periplasm) (LYStex)
   L-Lysine [extracellular space] ⇌ L-Lysine [periplasm]
   Genes: Avin_09190 or Avin_16650 or Avin_22010 or Avin_26940 or Avin_27200 or Avin_33610 or Avin_41140 or Avin_50210 or Avin_50270 or Avin_51360 or Avin_10930 or Avin_51430 or Avin_51630

78. L-Lyxose transport via diffusion (extracellular to periplasm) (LYXtex)
   L-Lyxose [extracellular space] ⇌ L-Lyxose [periplasm]
   Genes: Avin_09190 or Avin_16650 or Avin_22010 or Avin_26940 or Avin_27200 or Avin_33610 or Avin_41140 or Avin_50210 or Avin_50270 or Avin_51360 or Avin_10930 or Avin_51430 or Avin_51630

79. D-mannose transport via diffusion (extracellular to periplasm) (MANtex)
   D-Mannose [extracellular space] ⇌ D-Mannose [periplasm]
   Genes: Avin_09190 or Avin_16650 or Avin_22010 or Avin_26940 or Avin_27200 or Avin_33610 or Avin_41140 or Avin_50210 or Avin_50270 or Avin_51360 or Avin_10930 or Avin_51430 or Avin_51630

80. Mannose 6-phosphate transport via diffusion (extracellular to periplasm) (MAN6Ptex)
   D-Mannose 6-phosphate [extracellular space] ⇌ D-Mannose 6-phosphate [periplasm]
   Genes: Avin_09190 or Avin_16650 or Avin_22010 or Avin_26940 or Avin_27200 or Avin_33610 or Avin_41140 or Avin_50210 or Avin_50270 or Avin_51360 or Avin_10930 or Avin_51430 or Avin_51630

81. Melibiose transport via diffusion (extracellular to periplasm) (MELIBtex)
   Melibiose [extracellular space] ⇌ Melibiose [periplasm]
   Genes: Avin_09190 or Avin_16650 or Avin_22010 or Avin_26940 or Avin_27200 or Avin_33610 or Avin_41140 or Avin_50210 or Avin_50270 or Avin_51360 or Avin_10930 or Avin_51430 or Avin_51630

82. Dimethyl sulfoxide transport via diffusion (extracellular to periplasm) (DMSOtex)
   Dimethyl sulfoxide [extracellular space] ⇌ Dimethyl sulfoxide [periplasm]
   Genes: Avin_09190 or Avin_16650 or Avin_22010 or Avin_26940 or Avin_27200 or Avin_33610 or Avin_41140 or Avin_50210 or Avin_50270 or Avin_51360 or Avin_10930 or Avin_51430 or Avin_51630

83. D-fructose transport via diffusion (extracellular to periplasm) (FRUtex)
   D-Fructose [extracellular space] ⇌ D-Fructose [periplasm]
   Genes: Avin_09190 or Avin_16650 or Avin_22010 or Avin_26940 or Avin_27200 or Avin_33610 or Avin_41140 or Avin_50210 or Avin_50270 or Avin_51360 or Avin_10930 or Avin_51430 or Avin_51630

84. L-fucose transport via diffusion (extracellular to periplasm) (FUCtex)
   L-Fucose [extracellular space] ⇌ L-Fucose [periplasm]
   Genes: Avin_09190 or Avin_16650 or Avin_22010 or Avin_26940 or Avin_27200 or Avin_33610 or Avin_41140 or Avin_50210 or Avin_50270 or Avin_51360 or Avin_10930 or Avin_51430 or Avin_51630

85. Fumarate transport via diffusion (extracellular to periplasm) (FUMtex)
   Fumarate [extracellular space] ⇌ Fumarate [periplasm]
   Genes: Avin_27180 or Avin_34880